Phosphatidylethanolamine Biosynthesis PE(18:3(9Z,12Z,15Z)/20:4(5Z,8Z,11Z,14Z)) (SMP0087732, PW088751)

Organism: Rattus norvegicus
Category: Metabolite Pathway / Metabolic

Description:
Phosphatidylethanolamines (PE) are a class of phospholipids that incorporate a phosphoric acid headgroup into a diacylglycerol backbone. They are the second most abundant phospholipid in eukaryotic cell membranes, and contrary to phosphatidylcholine, it is concentrated with phosphatidylserine in the cell membrane's inner leaflet. In the visualization, all enzymes that are dark green in colour are membrane-localized. The first pathway synthesizes phosphatidylethanolamine from ethanolamine via the Kennedy pathway. First, the cytosol-localized enzyme choline/ethanolamine kinase catalyzes the conversion of choline into phosphocholine. Second, choline-phosphate cytidylyltransferase, localized to the endoplasmic reticulum membrane, catalyzes the conversion of phosphocholine to CDP-choline. Last, choline/ethanolaminephosphotransferase catalyzes phosphatidylcholine biosynthesis from CDP-choline. It requires either magnesium or manganese ions as cofactors. Phosphatidylethanolamine is also synthesized from phosphatidylserine at the mitochondrial inner membrane by phosphatidylserine decarboxylase. Phosphatidylserine, itself, is synthesized using a base-exchange reaction with phosphatidylcholine. This reaction is catalyzed by phosphatidylserine synthase which is located in the endoplasmic reticulum membrane.

Reactions and transport:
1. L-Serine + PC(18:3(9Z,12Z,15Z)/20:4(5Z,8Z,11Z,14Z)) => PS(18:3(9Z,12Z,15Z)/20:4(5Z,8Z,11Z,14Z)) + Choline; enzyme: Phosphatidylserine synthase 1 (Ptdss1); EC 2.7.8.-
2. Transport: PS(18:3(9Z,12Z,15Z)/20:4(5Z,8Z,11Z,14Z)) [Endoplasmic Reticulum Membrane] => PS(18:3(9Z,12Z,15Z)/20:4(5Z,8Z,11Z,14Z)) [Mitochondrial Inner Membrane]
3. PS(18:3(9Z,12Z,15Z)/20:4(5Z,8Z,11Z,14Z)) => PE(18:3(9Z,12Z,15Z)/20:4(5Z,8Z,11Z,14Z)) + Carbon dioxide; enzyme: Phosphatidylserine decarboxylase proenzyme, mitochondrial (Pisd)
4. Transport: PE(18:3(9Z,12Z,15Z)/20:4(5Z,8Z,11Z,14Z)) [Endoplasmic Reticulum Membrane] => PE(18:3(9Z,12Z,15Z)/20:4(5Z,8Z,11Z,14Z)) [Mitochondrial Inner Membrane]
5. Ethanolamine + Adenosine triphosphate => Adenosine diphosphate + Hydrogen Ion + O-Phosphoethanolamine; enzyme: Choline/ethanolamine kinase (Chka); EC 2.7.1.82
6. Cytidine triphosphate + O-Phosphoethanolamine => CDP-Ethanolamine + Pyrophosphate; enzyme: Ethanolamine-phosphate cytidylyltransferase (Pcyt2); EC 2.7.7.14
7. DG(18:3(9Z,12Z,15Z)/20:4(5Z,8Z,11Z,14Z)/0:0) + CDP-Ethanolamine => Cytidine monophosphate + PE(18:3(9Z,12Z,15Z)/20:4(5Z,8Z,11Z,14Z)); enzyme: Cholinephosphotransferase 1 (Chpt1)

Linked pathways:
Phosphatidylcholine Biosynthesis via PC(18:3(9Z,12Z,15Z)/20:4(5Z,8Z,11Z,14Z))

Proteins:
Phosphatidylserine decarboxylase proenzyme, mitochondrial (Pisd, D3ZAW2); Phosphatidylserine synthase 1 (Ptdss1, Q5PQL5); Ethanolamine-phosphate cytidylyltransferase (Pcyt2, O88637); Choline kinase alpha (Chka, Q01134); Cholinephosphotransferase 1 (Chpt1, Q66H21)

Metabolites:
Adenosine diphosphate; Adenosine triphosphate; CDP-Ethanolamine; Carbon dioxide; Choline; Cytidine monophosphate; Cytidine triphosphate; DG(18:3(9Z,12Z,15Z)/20:4(5Z,8Z,11Z,14Z)/0:0); Ethanolamine; Hydrogen Ion; L-Serine; O-Phosphoethanolamine; PC(18:3(9Z,12Z,15Z)/20:4(5Z,8Z,11Z,14Z)); PE(18:3(9Z,12Z,15Z)/20:4(5Z,8Z,11Z,14Z)); PS(18:3(9Z,12Z,15Z)/20:4(5Z,8Z,11Z,14Z)); Pyrophosphate

References:
PMID 15057822, PMID 15632090, PMID 22673903, PMID 15489334, PMID 6862014, PMID 2618245